One subsystem of AGORA2 Bifidobacterium breve JCM 7017, a genome-scale metabolic model of Bifidobacterium breve JCM 7017, version 2.01: 8 reactions and 5 genes.

1. dihydrodipicolinate synthase, EC 4.3.3.7
   L-Aspartate 4-semialdehyde + Pyruvate => 2,3-Dihydrodipicolinate + 2 H2O + H+  (cytosol)
   MetaNetX MNXR1557

2. dihydrodipicolinate reductase (NADPH), EC 1.3.1.26
   2,3-Dihydrodipicolinate + H+ + NADPH => NADP+ + 2,3,4,5-Tetrahydrodipicolinate  (cytosol)
   MetaNetX MNXR1556

3. tetrahydrodipicolinate succinylase, EC 2.3.1.117
   H2O + Succinyl-CoA + 2,3,4,5-Tetrahydrodipicolinate => CoA + N-Succinyl-2-L-amino-6-oxoheptanedioate  (cytosol)
   Genes: B7017_RS07110
   MetaNetX MNXR5036

4. succinyldiaminopimelate transaminase, EC 2.6.1.17
   2-Oxoglutarate + N-Succinyl-LL-2,6-diaminoheptanedioate <=> L-glutamate + N-Succinyl-2-L-amino-6-oxoheptanedioate  (cytosol)
   Genes: B7017_RS03230
   MetaNetX MNXR32377

5. L-2-Amino-6-oxopimelate conversion to 2,3,4,5-Tetrahydrodipicolinate (spontaneous)
   L-2-Amino-6-oxopimelate => H2O + H+ + 2,3,4,5-Tetrahydrodipicolinate  (cytosol)
   MetaNetX MNXR15641

6. succinyl-diaminopimelate desuccinylase, EC 3.5.1.18
   H2O + N-Succinyl-LL-2,6-diaminoheptanedioate => LL-2,6-Diaminoheptanedioate + Succinate  (cytosol)
   Genes: B7017_RS08575
   MetaNetX MNXR4792

7. diaminopimelate epimerase, EC 5.1.1.7
   LL-2,6-Diaminoheptanedioate <=> meso-2,6-Diaminoheptanedioate  (cytosol)
   Genes: B7017_RS03035
   MetaNetX MNXR1432

8. diaminopimelate decarboxylase, EC 4.1.1.20
   meso-2,6-Diaminoheptanedioate + H+ => CO2 + L-lysine  (cytosol)
   Genes: B7017_RS08660
   MetaNetX MNXR1430

Genes: B7017_RS08660, B7017_RS03035, B7017_RS08575, B7017_RS03230, B7017_RS07110

Subsystem: Lysine metabolism